Organism: Homo sapiens
Category: Metabolite Pathway / Metabolic

Description:
A triglyceride (TG, triacylglycerol, TAG, or triacylglyceride) is an ester derived from glycerol and three fatty acids. Triglycerides are the main constituents of body fat in humans and other animals, as well as vegetable fat. They are also present in the blood to enable the bidirectional transference of adipose fat and blood glucose from the liver, and are a major component of human skin oils. (Wikipedia) De novo biosynthesis of triglycerides is also known as the phosphatidic acid pathway, and it is mainly associated with the liver and adipose tissue. All membrane-localized enzymes are coloured dark green in the image. First, dihydroxyacetone phosphate (or glycerone phosphate) from glycolysis is used by the cytosolic enzyme glycerol-3-phosphate dehydrogenase [NAD(+)] to synthesize sn-glycerol 3-phosphate. Second, the mitochondrial outer membrane enzyme glycerol-3-phosphate acyltransferase esterifies an acyl-group to the sn-1 position of sn-glycerol 3-phosphate to form 1-acyl-sn-glycerol 3-phosphate (lysophosphatidic acid or LPA). The next three steps are localized to the endoplasmic reticulum membrane. The enzyme 1-acyl-sn-glycerol-3-phosphate acyltransferase converts LPA into phosphatidic acid (1,2-diacyl-sn-glycerol 3-phosphate) by esterifying an acyl-group to the sn-2 position of the glycerol backbone. Next, magnesium-dependent phosphatidate phosphatase catalyzes the conversion of phosphatidic acid into diacylglycerol. Last, the enzyme diacylglycerol O-acyltransferase synthesizes triacylglycerol from diacylglycerol and a fatty acyl-CoA.

Reactions:
1. NADH + Dihydroxyacetone phosphate + Hydrogen Ion => NAD + Glycerol 3-phosphate; catalyst: Glycerol-3-phosphate dehydrogenase [NAD(+)], cytoplasmic (GPD1)
2. Meadoyl-CoA + Glycerol 3-phosphate => Coenzyme A + LPA(20:3(5Z,8Z,11Z)/0:0); catalyst: Glycerol-3-phosphate acyltransferase 1, mitochondrial (GPAM)
3. Osbondoyl-CoA + LPA(20:3(5Z,8Z,11Z)/0:0) => Coenzyme A + PA(20:3(5Z,8Z,11Z)/22:5(4Z,7Z,10Z,13Z,16Z)); catalyst: 1-acyl-sn-glycerol-3-phosphate acyltransferase alpha (AGPAT1)
4. Water + PA(20:3(5Z,8Z,11Z)/22:5(4Z,7Z,10Z,13Z,16Z)) => DG(20:3(5Z,8Z,11Z)/22:5(4Z,7Z,10Z,13Z,16Z)/0:0) + Phosphate; catalyst: Phosphatidate phosphatase LPIN1 (LPIN1)
5. DG(20:3(5Z,8Z,11Z)/22:5(4Z,7Z,10Z,13Z,16Z)/0:0) + Eicosadienoyl-CoA => Coenzyme A + TG(20:3(5Z,8Z,11Z)/22:5(4Z,7Z,10Z,13Z,16Z)/20:2(11Z,14Z)); catalyst: Diacylglycerol O-acyltransferase 1 (DGAT1)

Linked pathways:
Glycolysis via Dihydroxyacetone phosphate

Proteins:
Glycerol-3-phosphate acyltransferase 1, mitochondrial (GPAM, Q9HCL2); Glycerol-3-phosphate dehydrogenase [NAD(+)], cytoplasmic (GPD1, P21695); 1-acyl-sn-glycerol-3-phosphate acyltransferase alpha (AGPAT1, Q99943); Diacylglycerol O-acyltransferase 1 (DGAT1, O75907); Phosphatidate phosphatase LPIN1 (LPIN1, Q14693)

Metabolites:
Coenzyme A; DG(20:3(5Z,8Z,11Z)/22:5(4Z,7Z,10Z,13Z,16Z)/0:0); Dihydroxyacetone phosphate; Eicosadienoyl-CoA; Glycerol 3-phosphate; Hydrogen Ion; LPA(20:3(5Z,8Z,11Z)/0:0); Meadoyl-CoA; NAD; NADH; Osbondoyl-CoA; PA(20:3(5Z,8Z,11Z)/22:5(4Z,7Z,10Z,13Z,16Z)); Phosphate; TG(20:3(5Z,8Z,11Z)/22:5(4Z,7Z,10Z,13Z,16Z)/20:2(11Z,14Z)); Water

References:
PMID 18238778, PMID 21873652, PMID 16214399, PMID 8944226, PMID 24549054, PMID 7772607, PMID 14702039, PMID 17974005

Pathway: De Novo Triacylglycerol Biosynthesis TG(20:3(5Z,8Z,11Z)/22:5(4Z,7Z,10Z,13Z,16Z)/20:2(11Z,14Z)) (SMP0034934, PW035836)